Path2Models BMID000000140438: Histidine metabolism
Organism: Paenibacillus polymyxa (strain SC2)
13 reactions and 22 genes.
The model assigns no subsystems; reactions are grouped by the KEGG pathway of their KEGG reaction, so a group may be only a fragment of its pathway. Arrows are two-way because the pipeline did not curate directions.

1. 1-(5-phospho-D-ribosyl)-ATP:diphosphate phospho-alpha-D-ribosyl-transferase (MNXR55088_i), EC 2.4.2.17
   ATP + 5-phosphoribosyl diphosphate ⇌ diphosphate(3-) + 1-(5-phospho-D-ribosyl)-ATP  (intracellular)
   Genes: PPSC2_c0165 or PPSC2_c0166 or MetaCyc_GBY1_185_MONOMER or MetaCyc_GBY1_186_MONOMER
   KEGG R01071

2. Phosphoribosyl-ATP pyrophosphohydrolase (MNXR4426_i), EC 3.6.1.31
   H(+) + diphosphate(3-) + 1-(5-phosphoribosyl)-5'-AMP ⇌ 1-(5-phospho-D-ribosyl)-ATP + H2O  (intracellular)
   Genes: PPSC2_c0172 or MetaCyc_GBY1_192_MONOMER
   KEGG R04035

3. 5-Amino-2-oxopentanoate:2-oxoglutarate aminotransferase (MNXR31722_i), EC 2.6.1.9
   3-(imidazol-4-yl)-2-oxopropyl phosphate(2-) + L-glutamate ⇌ L-histidinol phosphate(1-) + 2-oxoglutarate  (intracellular)
   Genes: PPSC2_c3106 or MetaCyc_GBY1_3199_MONOMER
   KEGG R03243

4. R00270 (MNXR14553_i)
   H(+) + H2O + 4-oxoglutaramate ⇌ H(+) + NH4(+) + 2-oxoglutarate  (intracellular)
   KEGG R00270

5. L-Histidinol-phosphate phosphohydrolase (MNXR2969_i), EC 3.1.3.15
   L-histidinol(1+) + phosphate ⇌ L-histidinol phosphate(1-) + H2O  (intracellular)
   Genes: PPSC2_c0173 or PPSC2_c4338 or MetaCyc_GBY1_193_MONOMER or MetaCyc_GBY1_4451_MONOMER
   KEGG R03013

6. D-erythro-1-(Imidazol-4-yl)glycerol 3-phosphate hydro-lyase (MNXR3090_i), EC 4.2.1.19
   3-(imidazol-4-yl)-2-oxopropyl phosphate(2-) + H2O ⇌ D-erythro-1-(imidazol-4-yl)glycerol 3-phosphate(2-)  (intracellular)
   Genes: PPSC2_c0168 or MetaCyc_GBY1_188_MONOMER
   KEGG R03457

7. R04558 (MNXR31741_i), EC 2.4.2.-, 4.1.3.-
   H(+) + D-erythro-1-(imidazol-4-yl)glycerol 3-phosphate(2-) + 5-amino-1-(5-phospho-D-ribosyl)imidazole-4-carboxamide(2-) + L-glutamate ⇌ 5-[(5-phospho-1-deoxy-D-ribulos-1-ylimino)methylamino]-1-(5-phospho-D-ribosyl)imidazole-4-carboxamide + L-glutamine zwitterion  (intracellular)
   Genes: PPSC2_c0171 or PPSC2_c0169 or MetaCyc_GBY1_191_MONOMER
   KEGG R04558

8. N-(5'-Phospho-D-ribosylformimino)-5-amino-1- (5''-phospho-D-ribosyl)-4-imidazolecarboxamide ketol-isomerase (MNXR4439_i), EC 5.3.1.16
   1-(5-phospho-D-ribosyl)-5-[(5-phospho-D-ribosylamino)methylideneamino]imidazole-4-carboxamide(4-) ⇌ 5-[(5-phospho-1-deoxy-D-ribulos-1-ylimino)methylamino]-1-(5-phospho-D-ribosyl)imidazole-4-carboxamide  (intracellular)
   Genes: PPSC2_c0170 or MetaCyc_GBY1_190_MONOMER
   KEGG R04640

9. 1-(5-phospho-D-ribosyl)-AMP 1,6-hydrolase (MNXR4424_i), EC 3.5.4.19
   1-(5-phospho-D-ribosyl)-5-[(5-phospho-D-ribosylamino)methylideneamino]imidazole-4-carboxamide(4-) ⇌ 1-(5-phosphoribosyl)-5'-AMP + H2O  (intracellular)
   Genes: PPSC2_c0172 or MetaCyc_GBY1_192_MONOMER
   KEGG R04037

10. R04282 (MNXR59621_i)
   H(+) + H2O + 4-Imidazolone-5-propanoate ⇌ H(+) + formyl-isoglutamine  (intracellular)
   KEGG R04282

11. 4-imidazolone-5-propanoate amidohydrolase (MNXR55662_i), EC 3.5.2.7
   H(+) + H2O + 4-Imidazolone-5-propanoate ⇌ H(+) + N-formimidoyl-L-glutamate(1-)  (intracellular)
   Genes: MetaCyc_GBY1_989_MONOMER
   KEGG R02288

12. L-histidinal:NAD+ oxidoreductase (MNXR59227_i), EC 1.1.1.23
   H2O + L-histidinal + NAD(+) ⇌ 2 H(+) + NADH(2-) + L-histidine zwitterion  (intracellular)
   Genes: PPSC2_c0167 or MetaCyc_GBY1_187_MONOMER
   KEGG R01163

13. L-Histidinol:NAD+ oxidoreductase (MNXR58251_i), EC 1.1.1.23
   H(+) + NADH(2-) + L-histidinal ⇌ L-histidinol(1+) + NAD(+)  (intracellular)
   Genes: PPSC2_c0167 or MetaCyc_GBY1_187_MONOMER
   KEGG R03012

Genes: PPSC2_c0165, PPSC2_c0166, MetaCyc_GBY1_185_MONOMER, MetaCyc_GBY1_186_MONOMER, PPSC2_c0167, MetaCyc_GBY1_187_MONOMER, PPSC2_c0173, PPSC2_c4338, MetaCyc_GBY1_193_MONOMER, MetaCyc_GBY1_4451_MONOMER, PPSC2_c3106, MetaCyc_GBY1_3199_MONOMER, PPSC2_c0168, MetaCyc_GBY1_188_MONOMER, PPSC2_c0170, MetaCyc_GBY1_190_MONOMER, PPSC2_c0172, MetaCyc_GBY1_192_MONOMER, PPSC2_c0171, PPSC2_c0169, MetaCyc_GBY1_191_MONOMER, MetaCyc_GBY1_989_MONOMER